MacPyrAA_SEED_model (natJimenez/eukaryo_methods): Vitamin B6 metabolism
Organism: an organism or community that the file does not name
14 reactions and 7 genes.
The model file names no subsystems; reactions are grouped by the subsystem or pathway that their identifiers have in BiGG, VMH, KEGG or MetaCyc, so a group may be only a fragment of its pathway.

- NADP + Pyridoxol <=> NADPH + H+ + Pyridoxal in the cytosol_0. Pyridoxine:NADP+ 4-oxidoreductase (EC 1.1.1.65), encoded by 1204561.estExt_Genewise1.C_28_t10066.
- H2O + Pyridoxal phosphate <=> Phosphate + Pyridoxal in the cytosol_0. pyridoxal-5'-phosphate phosphohydrolase (EC 3.1.3.74), encoded by unknown gene.
- ATP + Pyridoxal => ADP + Pyridoxal phosphate + H+ in the cytosol_0. ATP:pyridoxal 5'-phosphotransferase (EC 2.7.1.35), encoded by 1218538.estExt_Genewise1Plus.C_8_t10029.
- Pyruvate + PM <=> L-Alanine + Pyridoxal in the cytosol_0. Pyridoxamine:pyruvate aminotransferase (EC 2.6.1.30), encoded by unknown gene.
- NADP + Pyridoxol <=> NADPH + H+ + Pyridoxal in the stroma_0. Pyridoxine:NADP+ 4-oxidoreductase (EC 1.1.1.65), encoded by 1204561.estExt_Genewise1.C_28_t10066.
- ATP + Pyridoxal => ADP + Pyridoxal phosphate + H+ in the stroma_0. ATP:pyridoxal 5'-phosphotransferase (EC 2.7.1.35), encoded by 1218538.estExt_Genewise1Plus.C_8_t10029.
- ATP + Pyridoxol => ADP + H+ + Pyridoxine phosphate in the cytosol_0. ATP pyridoxine 5 phosphotransferase (EC 2.7.1.-, 2.7.1.35), encoded by 1218538.estExt_Genewise1Plus.C_8_t10029.
- O2 + Pyridoxine phosphate => Pyridoxal phosphate + H2O2 in the cytosol_0. Pyridoxine 5-phosphate:oxygen oxidoreductase (deaminating) (EC 1.4.3.5), encoded by 1203598.estExt_Genewise1.C_26_t20484 or 1199340.estExt_Genewise1.C_19_t10384 or 9810505.estExt_fgenesh2_pm.C_280045 or 8870559.g5385.t1 or 8874139.g987.t1.
- ATP + Pyridoxol => ADP + H+ + Pyridoxine phosphate in the stroma_0. ATP pyridoxine 5 phosphotransferase d0 (EC 2.7.1.-, 2.7.1.35), encoded by 1218538.estExt_Genewise1Plus.C_8_t10029.
- O2 + Pyridoxine phosphate => Pyridoxal phosphate + H2O2 in the stroma_0. Pyridoxine 5-phosphate:oxygen oxidoreductase (deaminating) (EC 1.4.3.5), encoded by 1203598.estExt_Genewise1.C_26_t20484 or 8874139.g987.t1 or 8870559.g5385.t1 or 9810505.estExt_fgenesh2_pm.C_280045 or 1199340.estExt_Genewise1.C_19_t10384.
- ATP + PM => ADP + H+ + Pyridoxamine phosphate in the cytosol_0. ATP:pyridoxal 5'-phosphotransferase (EC 2.7.1.35), encoded by 1218538.estExt_Genewise1Plus.C_8_t10029.
- H2O + O2 + Pyridoxamine phosphate => NH3 + Pyridoxal phosphate + H2O2 in the cytosol_0. Pyridoxamine-5'-phosphate:oxygen oxidoreductase (deaminating) (EC 1.4.3.5), encoded by 8874139.g987.t1 or 8870559.g5385.t1 or 9810505.estExt_fgenesh2_pm.C_280045 or 1199340.estExt_Genewise1.C_19_t10384 or 1203598.estExt_Genewise1.C_26_t20484.
- ATP + PM => ADP + H+ + Pyridoxamine phosphate in the stroma_0. ATP:pyridoxal 5'-phosphotransferase (EC 2.7.1.35), encoded by 1218538.estExt_Genewise1Plus.C_8_t10029.
- H2O + O2 + Pyridoxamine phosphate => NH3 + Pyridoxal phosphate + H2O2 in the stroma_0. Pyridoxamine-5'-phosphate:oxygen oxidoreductase (deaminating) (EC 1.4.3.5), encoded by 1203598.estExt_Genewise1.C_26_t20484 or 1199340.estExt_Genewise1.C_19_t10384 or 9810505.estExt_fgenesh2_pm.C_280045 or 8870559.g5385.t1 or 8874139.g987.t1.

Genes: 1218538.estExt_Genewise1Plus.C_8_t10029, 8874139.g987.t1, 8870559.g5385.t1, 9810505.estExt_fgenesh2_pm.C_280045, 1199340.estExt_Genewise1.C_19_t10384, 1203598.estExt_Genewise1.C_26_t20484, 1204561.estExt_Genewise1.C_28_t10066